One carbon pool by folate - Micavibrio aeruginosavorus EPB
KEGG pathway man00670
Organism: Micavibrio aeruginosavorus EPB (Prokaryotes > Bacteria > Bdellovibrionota > Micavibrio)
Derived from the reference map by orthology, which does not show that the pathway is active here.
Only part of this genome's gene assignments is listed here.
Class: Metabolism > Metabolism of cofactors and vitamins

C1-unit interconversion, prokaryotes (module M00140, partly present):
(1) Tetrahydrofolate <=> 5,10-Methylenetetrahydrofolate. 5,10-Methylenetetrahydrofolate + Glycine + H2O <=> Tetrahydrofolate + L-Serine (R00945, EC 2.1.2.1). Catalysed by glycine hydroxymethyltransferase: A11S_950.
(2) 5,10-Methylenetetrahydrofolate <=> 5,10-Methenyltetrahydrofolate. 5,10-Methylenetetrahydrofolate + NADP+ <=> 5,10-Methenyltetrahydrofolate + NADPH (R01220, EC 1.5.1.5). Catalysed by methylenetetrahydrofolate dehydrogenase (NADP+) / methenyltetrahydrofolate cyclohydrolase: A11S_1735.
(3) 5,10-Methenyltetrahydrofolate <=> 10-Formyltetrahydrofolate. 5,10-Methenyltetrahydrofolate + H2O <=> 10-Formyltetrahydrofolate + H+ (R01655, EC 3.5.4.9). Catalysed by methylenetetrahydrofolate dehydrogenase (NADP+) / methenyltetrahydrofolate cyclohydrolase: A11S_1735.
(4) 10-Formyltetrahydrofolate <=> Tetrahydrofolate. Reaction R00943.

Methionine degradation (module M00035, partly present):
(1) L-Methionine => S-Adenosyl-L-methionine. Orthophosphate + Diphosphate + S-Adenosyl-L-methionine <=> ATP + L-Methionine + H2O (R00177, EC 2.5.1.6). Catalysed by S-adenosylmethionine synthetase: A11S_1083.
(2) S-Adenosyl-L-methionine => S-Adenosyl-L-homocysteine. S-Adenosyl-L-methionine + DNA cytosine <=> S-Adenosyl-L-homocysteine + 5-Methylcytosine in DNA (R04858, EC 2.1.1.37). Catalysed by DNA (cytosine-5)-methyltransferase 1: A11S_999.
(3) S-Adenosyl-L-homocysteine => L-Homocysteine. S-Adenosyl-L-homocysteine + H2O <=> Adenosine + L-Homocysteine (R00192, EC 3.13.2.1). Catalysed by adenosylhomocysteinase: A11S_128.
(4) L-Serine + L-Homocysteine => L-Cystathionine. Reaction R01290.

Further reactions:
Tetrahydrofolate <=> 5,10-Methylenetetrahydrofolate. [Protein]-S8-aminomethyldihydrolipoyllysine + Tetrahydrofolate <=> Dihydrolipoylprotein + 5,10-Methylenetetrahydrofolate + Ammonia (R04125, EC 2.1.2.10). Catalysed by glycine cleavage system T protein (aminomethyltransferase): A11S_1344.
5,10-Methylenetetrahydrofolate <=> Dihydrofolate. dUMP + 5,10-Methylenetetrahydrofolate <=> Dihydrofolate + dTMP (R02101, EC 2.1.1.45). Catalysed by thymidylate synthase: A11S_1720, A11S_391.
Dihydrofolate <=> Tetrahydrofolate. Tetrahydrofolate + NAD+ <=> Dihydrofolate + NADH + H+ (R00936, EC 1.5.1.3). Catalysed by dihydrofolate reductase: A11S_390.
Dihydrofolate <=> Tetrahydrofolate. Tetrahydrofolate + NADP+ <=> Dihydrofolate + NADPH + H+ (R00939, EC 1.5.1.3). Catalysed by dihydrofolate reductase: A11S_390.
5,10-Methenyltetrahydrofolate => Folinic acid. Folinic acid <=> 5,10-Methenyltetrahydrofolate + H2O (R02300, EC 2.1.2.10). Catalysed by glycine cleavage system T protein (aminomethyltransferase): A11S_1344.
Folinic acid => 5,10-Methenyltetrahydrofolate. ATP + Folinic acid + H+ <=> ADP + Orthophosphate + 5,10-Methenyltetrahydrofolate (R02301, EC 6.3.3.2). Catalysed by 5-formyltetrahydrofolate cyclo-ligase: A11S_1128.
Folate => Tetrahydrofolate. Tetrahydrofolate + 2 NAD+ <=> Folate + 2 NADH + 2 H+ (R00937, EC 1.5.1.3). Catalysed by dihydrofolate reductase: A11S_390.
Folate => Tetrahydrofolate. Tetrahydrofolate + 2 NADP+ <=> Folate + 2 NADPH + 2 H+ (R00940, EC 1.5.1.3). Catalysed by dihydrofolate reductase: A11S_390.
Folate <=> Dihydrofolate. Dihydrofolate + NAD+ <=> Folate + NADH + H+ (R02235, EC 1.5.1.3). Catalysed by dihydrofolate reductase: A11S_390.
Folate <=> Dihydrofolate. Dihydrofolate + NADP+ <=> Folate + NADPH + H+ (R02236, EC 1.5.1.3). Catalysed by dihydrofolate reductase: A11S_390.

Other genes on the map:
A11S_1342: glycine cleavage system P protein (glycine dehydrogenase) subunit 1 [K00282; EC 1.4.4.2]
A11S_1341: glycine cleavage system P protein (glycine dehydrogenase) subunit 2 [K00283; EC 1.4.4.2]
A11S_1228: dihydrolipoyl dehydrogenase [K00382; EC 1.8.1.4]
A11S_578: dihydrolipoyl dehydrogenase [K00382; EC 1.8.1.4]
A11S_1343: glycine cleavage system H protein [K02437]

Modules complete in this genome:
Glycine cleavage system (M00621)
